One subsystem of AGORA 1.03 Bacteroides oleiciplenus YIT 12058, a genome-scale metabolic model of Bacteroides oleiciplenus YIT 12058: 8 reactions and 10 genes.

1. N-acetylglutamate synthase, EC 2.3.1.1
   Acetyl-CoA + L-glutamate(1-) => N-acetyl-L-glutamate(2-) + CoA + H+  (cytosol)
   Genes: 742727.4.peg.1904

2. Acetylornithine deacetylase, reversible
   N(2)-acetyl-L-ornithine + H2O <=> acetate + Ornithine  (cytosol)
   Genes: g.27474.CDS.2878 or (g.27474.CDS.4906 or g.27474.CDS.4132)

3. L Citrulline N5 carbamoyldihydrolase
   L-citrulline + H2O + 2 H+ <=> CO2 + Ammonium + Ornithine  (cytosol)
   Genes: g.27474.CDS.1359

4. Ornithine Decarboxylase, EC 4.1.1.17
   H+ + Ornithine => CO2 + Putrescine  (cytosol)
   Genes: g.27474.CDS.4534

5. N-acetyl-g-glutamyl-phosphate reductase, EC 1.2.1.38
   2-acetamido-5-oxopentanoate + NADP+ + phosphate <=> N-acetyl-L-gamma-glutamyl phosphate(3-) + H+ + NADPH  (cytosol)
   Genes: 742727.4.peg.1907

6. Arginase, EC 3.5.3.1
   L-argininium(1+) + H2O => Ornithine + Urea  (cytosol)
   Genes: g.27474.CDS.1113 or g.27474.CDS.1801

7. L-Glutamate 5-Semialdehyde Dehydratase (Spontaneous)
   L-Glutamate 5-semialdehyde => 1-Pyrroline-5-carboxylate + H2O + H+  (cytosol)
   Genes: unknown gene

8. 2-Oxoglutaramate Amidohydrolase, EC 3.5.1.111, 3.5.1.3
   2-oxoglutaramate + H2O => 2-Oxoglutarate + Ammonium  (cytosol)
   Genes: g.27474.CDS.4085

Subsystem: Urea cycle